Th17_SpecificModel_matlab (HelikarLab/COMO): Reactions with no subsystem
Organism: Homo sapiens
2 reactions.

- 5-Amino-1-(5-Phospho-D-Ribosyl)Imidazole + L-Aspartate + Adenosine Triphosphate + Carbon Dioxide ⇌ (S)-2-[5-Amino-1-(5-Phospho-D-Ribosyl)Imidazole-4-Carboxamido]Succinate + Adenosine Diphosphate + 3 Proton + Orthophosphate in the cytoplasm. AIRCr_PRASCS, no gene assigned.
- 0.39656 L-Alanine + 0.011499 Lysophosphatidic Acid + 0.048664 Adenosine Monophosphate + 0.32572 L-Arginine + 0.21541 L-Asparagine + 0.28276 L-Aspartate + 25.1735 Adenosine Triphosphate + 0.020931 Cholesterol + 0.042373 Cytidine 5'-Monophosphate + 0.12715 L-Cysteine + 0.0036682 Diglyceride + 0.021495 Deoxyadenosine Monophosphate + 0.014937 Deoxycytidylic Acid + 0.014937 Dgmp + 0.021495 Deoxythymidine-5'-Phosphate + 0.52803 D-Glucose 6-Phosphate + 0.28044 L-Glutamine + 0.42443 L-Glutamate + 0.36695 Glycine + 0.043711 Guanosine-5'-Monophosphate + 25.1735 Water + 0.0048508 Hexadecanoate (N-C16:0) + 0.0012223 Hexadecenoate (N-C16:1) + 0.15386 L-Histidine + 0.25953 L-Isoleucine + 0.58061 L-Leucine + 0.35185 L-Lysine + 0.12657 L-Methionine + 0.0047367 Octadecanoate (N-C18:0) + 0.0038531 Octadecenoate (N-C18:1) + 0.0037417 1-Phosphatidyl-1D-Myo-Inositol + 0.031527 Phosphatidylcholine + 0.021107 Phosphatidylethanolamine + 0.008918 Phosphatidylglycerol + 0.21425 L-Phenylalanine + 0.34663 L-Proline + 0.0010247 Phosphatidylserine + 0.47668 L-Serine + 0.0070497 Sphingomyelin + 0.0027424 Triglyceride + 0.30366 L-Threonine + 0.069674 L-Tryptophan + 0.0013616 Tetradecanoic Acid + 0.15619 L-Tyrosine + 0.046025 Uridine-5'-Monophosphate + 0.34721 L-Valine → 25.1735 Adenosine Diphosphate + 25.1735 Proton + 25.1735 Orthophosphate in the cytoplasm. biomass_reaction_Mphage, no gene assigned.